One subsystem of EMBL GEMs Cohnella laeviribosi DSM 21336, a genome-scale metabolic model of Cohnella laeviribosi DSM 21336: 82 reactions and 59 genes.
The model file names no subsystems; reactions are grouped by the subsystem or pathway that their identifiers have in BiGG, VMH, KEGG or MetaCyc, so a group may be only a fragment of its pathway.

1. 1,2 diacylglycerol transport via flipping (periplasm to cytoplasm, n-C12:0)
   1,2-Diacyl-sn-glycerol (didodecanoyl, n-C12:0) [periplasm] -> 1,2-Diacyl-sn-glycerol (didodecanoyl, n-C12:0) [cytosol]

2. 1,2 diacylglycerol transport via flipping (periplasm to cytoplasm, n-C14:0)
   1,2-Diacyl-sn-glycerol (ditetradecanoyl, n-C14:0) [periplasm] -> 1,2-Diacyl-sn-glycerol (ditetradecanoyl, n-C14:0) [cytosol]

3. 1,2 diacylglycerol transport via flipping (periplasm to cytoplasm, n-C16:0)
   1,2-Diacyl-sn-glycerol (dihexadecanoyl, n-C16:0) [periplasm] -> 1,2-Diacyl-sn-glycerol (dihexadecanoyl, n-C16:0) [cytosol]

4. 1,2 diacylglycerol transport via flipping (periplasm to cytoplasm, n-C18:0)
   1,2-Diacyl-sn-glycerol (dioctadecanoyl, n-C18:0) [periplasm] -> 1,2-Diacyl-sn-glycerol (dioctadecanoyl, n-C18:0) [cytosol]

5. 2-Acyl-sn-glycero-3-phosphoethanolamine (n-C12:0) transporter via facilitated diffusion (periplasm)
   2-Acyl-sn-glycero-3-phosphoethanolamine (n-C12:0) [periplasm] -> 2-Acyl-sn-glycero-3-phosphoethanolamine (n-C12:0) [cytosol]

6. 2-Acyl-sn-glycero-3-phosphoethanolamine (n-C14:0) transporter via facilitated diffusion (periplasm)
   2-Acyl-sn-glycero-3-phosphoethanolamine (n-C14:0) [periplasm] -> 2-Acyl-sn-glycero-3-phosphoethanolamine (n-C14:0) [cytosol]

7. 2-Acyl-sn-glycero-3-phosphoethanolamine (n-C16:0) transporter via facilitated diffusion (periplasm)
   2-Acyl-sn-glycero-3-phosphoethanolamine (n-C16:0) [periplasm] -> 2-Acyl-sn-glycero-3-phosphoethanolamine (n-C16:0) [cytosol]

8. 2-Acyl-sn-glycero-3-phosphoethanolamine (n-C16:1) transporter via facilitated diffusion (periplasm)
   2-Acyl-sn-glycero-3-phosphoethanolamine (n-C16:1) [periplasm] -> 2-Acyl-sn-glycero-3-phosphoethanolamine (n-C16:1) [cytosol]

9. 2-Acyl-sn-glycero-3-phosphoethanolamine (n-C18:0) transporter via facilitated diffusion (periplasm)
   2-Acyl-sn-glycero-3-phosphoethanolamine (n-C18:0) [periplasm] -> 2-Acyl-sn-glycero-3-phosphoethanolamine (n-C18:0) [cytosol]

10. 2-Acyl-sn-glycero-3-phosphoethanolamine (n-C18:1) transporter via facilitated diffusion (periplasm)
   2-Acyl-sn-glycero-3-phosphoethanolamine (n-C18:1) [periplasm] -> 2-Acyl-sn-glycero-3-phosphoethanolamine (n-C18:1) [cytosol]

11. 2-Acyl-sn-glycero-3-phosphoglycerol (n-C12:0) transporter via facilitated diffusion (periplasm)
   2-Acyl-sn-glycero-3-phosphoglycerol (n-C12:0) [periplasm] -> 2-Acyl-sn-glycero-3-phosphoglycerol (n-C12:0) [cytosol]

12. 2-Acyl-sn-glycero-3-phosphoglycerol (n-C16:0) transporter via facilitated diffusion (periplasm)
   2-Acyl-sn-glycero-3-phosphoglycerol (n-C16:0) [periplasm] -> 2-Acyl-sn-glycero-3-phosphoglycerol (n-C16:0) [cytosol]

13. 2-Acyl-sn-glycero-3-phosphoglycerol (n-C18:1) transporter via facilitated diffusion (periplasm)
   2-Acyl-sn-glycero-3-phosphoglycerol (n-C18:1) [periplasm] -> 2-Acyl-sn-glycero-3-phosphoglycerol (n-C18:1) [cytosol]

14. 2DHGLCNkt tpp
   H+ [periplasm] + 2-Dehydro-D-gluconate [periplasm] -> H+ [cytosol] + 2-Dehydro-D-gluconate [cytosol]
   Genes: WP_019007058.1

15. 3OXOADPt LPAREN pp RPAREN
   H+ [periplasm] + 3-Oxoadipate [periplasm] <-> H+ [cytosol] + 3-Oxoadipate [cytosol]

16. 4 hydroxyphenylacetate transport in via proton symport periplasm
   H+ [periplasm] + 4-Hydroxyphenylacetate [periplasm] -> H+ [cytosol] + 4-Hydroxyphenylacetate [cytosol]
   Genes: WP_019004811.1 or WP_019007359.1

17. 4-hydroxy-L-threonine transport
   H+ [periplasm] + 4-Hydroxy-L-threonine [periplasm] <-> 4-Hydroxy-L-threonine [cytosol] + H+ [cytosol]

18. Adenine transport via proton symport (reversible) (periplasm)
   Adenine [periplasm] + H+ [periplasm] <-> Adenine [cytosol] + H+ [cytosol]
   Genes: WP_019006547.1

19. D-alanyl-D-alanine (DalaDala) transport via ABC system (periplasm)
   ATP [cytosol] + H2O [cytosol] + D-Alanyl-D-alanine [periplasm] -> ADP [cytosol] + D-Alanyl-D-alanine [cytosol] + H+ [cytosol] + Phosphate [cytosol]
   Genes: (WP_019005689.1 and WP_019006813.1 and WP_019006933.1 and WP_019007848.1 and WP_019007849.1) or (WP_019005887.1 and WP_019006360.1 and WP_019006933.1 and WP_019007848.1 and WP_019007849.1)

20. L-arabinose transport via proton antiport (periplasm)
   L-Arabinose [cytosol] + H+ [periplasm] -> H+ [cytosol] + L-Arabinose [periplasm]
   Genes: WP_019005611.1

21. Butanesulfonate transport via ABC system (periplasm)
   ATP [cytosol] + H2O [cytosol] + Butanesulfonate [periplasm] -> ADP [cytosol] + Butanesulfonate [cytosol] + H+ [cytosol] + Phosphate [cytosol]
   Genes: (WP_019004818.1 and WP_033396267.1 and WP_083932098.1) or (WP_019005077.1 and WP_019005681.1 and WP_019005794.1) or (WP_019005378.1 and WP_019005681.1 and WP_051088321.1) or (WP_019005379.1 and WP_033396267.1 and WP_083932098.1) or (WP_019005681.1 and WP_019005794.1 and WP_051088321.1) or (WP_019005681.1 and WP_019007464.1 and WP_051088321.1) or (WP_019005681.1 and WP_019007708.1 and WP_051088321.1) or (WP_019005792.1 and WP_019005794.1 and WP_051088321.1) or (WP_019005792.1 and WP_033396267.1 and WP_083932098.1)

22. Butyrate transport via proton symport, reversible (periplasm)
   Butyrate (n-C4:0) [periplasm] + H+ [periplasm] <-> Butyrate (n-C4:0) [cytosol] + H+ [cytosol]

23. Catechol transport via diffusion   periplasm
   Catechol [periplasm] <-> Catechol [cytosol]

24. L-Cysteinylglycine (Cys-Gly) transport via ABC system (periplasm)
   ATP [cytosol] + H2O [cytosol] + Cys-Gly [periplasm] -> ADP [cytosol] + Cys-Gly [cytosol] + H+ [cytosol] + Phosphate [cytosol]
   Genes: (WP_019005689.1 and WP_019006813.1 and WP_019006933.1 and WP_019007848.1 and WP_019007849.1) or (WP_019005887.1 and WP_019006360.1 and WP_019006933.1 and WP_019007848.1 and WP_019007849.1)

25. CO2 transporter via diffusion (periplasm)
   CO2 [periplasm] <-> CO2 [cytosol]
   Genes: none (spontaneous)

26. Chromate transport via ABC system (periplasm)
   ATP [cytosol] + H2O [cytosol] + Chromate [periplasm] -> ADP [cytosol] + H+ [cytosol] + Phosphate [cytosol] + Chromate [cytosol]
   Genes: WP_019005541.1 and WP_019005542.1 and WP_019005543.1 and WP_019005782.1

27. L-cysteine export via facilitated transport
   L-Cysteine [cytosol] -> L-Cysteine [periplasm]
   Genes: WP_019005528.1

28. D-arabinose transport via proton antiport (periplasm)
   H+ [periplasm] + D Arabinose [cytosol] -> H+ [cytosol] + D Arabinose [periplasm]
   Genes: WP_019005611.1 or WP_019006915.1

29. Ethanesulfonate transport via ABC system (periplasm)
   ATP [cytosol] + H2O [cytosol] + Ethanesulfonate [periplasm] -> ADP [cytosol] + Ethanesulfonate [cytosol] + H+ [cytosol] + Phosphate [cytosol]
   Genes: (WP_019004818.1 and WP_033396267.1 and WP_083932098.1) or (WP_019005379.1 and WP_033396267.1 and WP_083932098.1) or (WP_019005680.1 and WP_019005681.1 and WP_051088321.1) or (WP_019005792.1 and WP_033396267.1 and WP_083932098.1) or (WP_033396267.1 and WP_083932036.1 and WP_083932098.1)

30. Ethanol reversible transport via diffusion (periplasm)
   Ethanol [periplasm] <-> Ethanol [cytosol]
   Genes: none (spontaneous)

31. Fatty-acid--CoA ligase (isovalerate transport via vectoral Co-A coupling)
   ATP [cytosol] + CoA [cytosol] + H+ [periplasm] + 3-Methylbutanoic acid [periplasm] -> AMP [cytosol] + H+ [cytosol] + Diphosphate [cytosol] + Isovaleryl-CoA [cytosol]

32. D-fructose transport via PEP:Pyr PTS (periplasm)
   Phosphoenolpyruvate [cytosol] + D-Fructose [periplasm] -> D-Fructose 1-phosphate [cytosol] + Pyruvate [cytosol]

33. Sn-glycerol-3-phosphoglycerol transport via ABC system (periplasm)
   ATP [cytosol] + H2O [cytosol] + Glycerophosphoglycerol [periplasm] -> ADP [cytosol] + Glycerophosphoglycerol [cytosol] + H+ [cytosol] + Phosphate [cytosol]

34. D-galactose transport via ABC system (periplasm), EC 3.6.3.17
   ATP [cytosol] + H2O [cytosol] + D-Galactose [periplasm] -> ADP [cytosol] + D-Galactose [cytosol] + H+ [cytosol] + Phosphate [cytosol]
   Genes: WP_019003716.1 and WP_019006929.1 and WP_026298348.1

35. D-galacturonate transport via proton symport, reversible (periplasm)
   D-Galacturonate [periplasm] + H+ [periplasm] <-> D-Galacturonate [cytosol] + H+ [cytosol]
   Genes: WP_019004461.1

36. D-glucose transport via ABC system (periplasm), EC 3.6.3.17
   ATP [cytosol] + H2O [cytosol] + D-Glucose [periplasm] -> ADP [cytosol] + D-Glucose [cytosol] + H+ [cytosol] + Phosphate [cytosol]
   Genes: (WP_019003716.1 and WP_019006929.1 and WP_026298348.1) or (WP_019003672.1 and WP_019004204.1 and WP_019006316.1 and WP_019006317.1)

37. D-gluconate transport via proton symport, reversible (periplasm)
   D-Gluconate [periplasm] + H+ [periplasm] <-> D-Gluconate [cytosol] + H+ [cytosol]
   Genes: WP_019007684.1

38. D-glucuronate transport via proton symport, reversible (periplasm)
   D-Glucuronate [periplasm] + H+ [periplasm] <-> D-Glucuronate [cytosol] + H+ [cytosol]
   Genes: WP_019004461.1

39. Glycerol transport via channel (periplasm)
   Glycerol [cytosol] <-> Glycerol [periplasm]
   Genes: none (spontaneous)

40. H2O transport via diffusion (periplasm)
   H2O [periplasm] <-> H2O [cytosol]
   Genes: none (spontaneous)

41. Hexanoate transport via proton symport, reversible (periplasm)
   H+ [periplasm] + Hexanoate (n-C6:0) [periplasm] <-> H+ [cytosol] + Hexanoate (n-C6:0) [cytosol]

42. Isethionate transport via ABC system (periplasm)
   ATP [cytosol] + H2O [cytosol] + Isethionic acid [periplasm] -> ADP [cytosol] + H+ [cytosol] + Isethionic acid [cytosol] + Phosphate [cytosol]
   Genes: (WP_019004818.1 and WP_033396267.1 and WP_083932098.1) or (WP_019005077.1 and WP_019005681.1 and WP_019005794.1) or (WP_019005378.1 and WP_019005681.1 and WP_051088321.1) or (WP_019005379.1 and WP_033396267.1 and WP_083932098.1) or (WP_019005680.1 and WP_019005681.1 and WP_051088321.1) or (WP_019005681.1 and WP_019005794.1 and WP_051088321.1) or (WP_019005681.1 and WP_019007464.1 and WP_051088321.1) or (WP_019005681.1 and WP_019007708.1 and WP_051088321.1) or (WP_019005792.1 and WP_019005794.1 and WP_051088321.1) or (WP_019005792.1 and WP_033396267.1 and WP_083932098.1) or (WP_033396267.1 and WP_083932036.1 and WP_083932098.1)

43. Lactose transport via proton aniport (periplasm)
   Lactose [cytosol] + H+ [periplasm] -> H+ [cytosol] + Lactose [periplasm]
   Genes: WP_019005611.1

44. L-leucine transport via ABC system (periplasm)
   ATP [cytosol] + H2O [cytosol] + L-Leucine [periplasm] -> ADP [cytosol] + H+ [cytosol] + L-Leucine [cytosol] + Phosphate [cytosol]
   Genes: (WP_019003964.1 and WP_019003965.1 and WP_019003966.1 and WP_026298168.1 and WP_026298327.1) or (WP_019003965.1 and WP_019003966.1 and WP_019006706.1 and WP_026298168.1 and WP_026298327.1)

45. Melibiose transport in via antiport (periplasm)
   Melibiose [cytosol] + H+ [periplasm] -> H+ [cytosol] + Melibiose [periplasm]
   Genes: WP_019005611.1

46. Methanol reversible transport via diffusion (periplasm)
   Methanol [periplasm] <-> Methanol [cytosol]
   Genes: none (spontaneous)

47. Methanesulfonate transport via ABC system (periplasm)
   ATP [cytosol] + H2O [cytosol] + Methanesulfonate [periplasm] -> ADP [cytosol] + H+ [cytosol] + Methanesulfonate [cytosol] + Phosphate [cytosol]
   Genes: (WP_019004818.1 and WP_033396267.1 and WP_083932098.1) or (WP_019005379.1 and WP_033396267.1 and WP_083932098.1) or (WP_019005680.1 and WP_019005681.1 and WP_051088321.1) or (WP_019005792.1 and WP_033396267.1 and WP_083932098.1) or (WP_033396267.1 and WP_083932036.1 and WP_083932098.1)

48. Nitrate transport in via proton symport (periplasm)
   H+ [periplasm] + Nitrate [periplasm] -> H+ [cytosol] + Nitrate [cytosol]

49. Oxalate:Formate antiporter (periplasm)
   Formate [cytosol] + Oxalate [periplasm] <-> Oxalate [cytosol] + Formate [periplasm]

50. Phosphatidate transport via ABC system (n-C14:0, periplasm)
   ATP [cytosol] + H2O [cytosol] + 1,2-ditetradecanoyl-sn-glycerol 3-phosphate [cytosol] -> ADP [cytosol] + H+ [cytosol] + Phosphate [cytosol] + 1,2-ditetradecanoyl-sn-glycerol 3-phosphate [periplasm]
   Genes: WP_019004889.1

51. Phosphatidate transport via ABC system (n-C16:0, periplasm)
   ATP [cytosol] + H2O [cytosol] + 1,2-dihexadecanoyl-sn-glycerol 3-phosphate [cytosol] -> ADP [cytosol] + H+ [cytosol] + Phosphate [cytosol] + 1,2-dihexadecanoyl-sn-glycerol 3-phosphate [periplasm]
   Genes: WP_019004889.1

52. Phenylacetic acid transport via sodium symport MSF
   Sodium [periplasm] + Phenylacetic acid [periplasm] <-> Sodium [cytosol] + Phenylacetic acid [cytosol]

53. Phosphatidylethanolamine transport via ABC system (n-C12:0, periplasm)
   ATP [cytosol] + H2O [cytosol] + Phosphatidylethanolamine (didodecanoyl, n-C12:0) [cytosol] -> ADP [cytosol] + H+ [cytosol] + Phosphate [cytosol] + Phosphatidylethanolamine (didodecanoyl, n-C12:0) [periplasm]
   Genes: WP_019004889.1

54. Phosphatidylethanolamine transport via ABC system (n-C14:0, periplasm)
   ATP [cytosol] + H2O [cytosol] + Phosphatidylethanolamine (ditetradecanoyl, n-C14:0) [cytosol] -> ADP [cytosol] + H+ [cytosol] + Phosphate [cytosol] + Phosphatidylethanolamine (ditetradecanoyl, n-C14:0) [periplasm]
   Genes: WP_019004889.1

55. Phosphatidylethanolamine transport via ABC system (n-C16:0, periplasm)
   ATP [cytosol] + H2O [cytosol] + Phosphatidylethanolamine (dihexadecanoyl, n-C16:0) [cytosol] -> ADP [cytosol] + H+ [cytosol] + Phosphate [cytosol] + Phosphatidylethanolamine (dihexadecanoyl, n-C16:0) [periplasm]
   Genes: WP_019004889.1

56. Phosphatidylethanolamine transport via ABC system (n-C16:1, periplasm)
   ATP [cytosol] + H2O [cytosol] + Phosphatidylethanolamine (dihexadec-9enoyl, n-C16:1) [cytosol] -> ADP [cytosol] + H+ [cytosol] + Phosphate [cytosol] + Phosphatidylethanolamine (dihexadec-9enoyl, n-C16:1) [periplasm]
   Genes: WP_019004889.1

57. Phosphatidylethanolamine transport via ABC system (n-C18:0, periplasm)
   ATP [cytosol] + H2O [cytosol] + Phosphatidylethanolamine (dioctadecanoyl, n-C18:0) [cytosol] -> ADP [cytosol] + H+ [cytosol] + Phosphate [cytosol] + Phosphatidylethanolamine (dioctadecanoyl, n-C18:0) [periplasm]
   Genes: WP_019004889.1

58. Phosphatidylethanolamine transport via ABC system (n-C18:1, periplasm)
   ATP [cytosol] + H2O [cytosol] + Phosphatidylethanolamine (dioctadec-11-enoyl, n-C18:1) [cytosol] -> ADP [cytosol] + H+ [cytosol] + Phosphate [cytosol] + Phosphatidylethanolamine (dioctadec-11-enoyl, n-C18:1) [periplasm]
   Genes: WP_019004889.1

59. Phosphatidylglycerol transport via ABC system (n-C12:0, periplasm)
   ATP [cytosol] + H2O [cytosol] + Phosphatidylglycerol (didodecanoyl, n-C12:0) [cytosol] -> ADP [cytosol] + H+ [cytosol] + Phosphate [cytosol] + Phosphatidylglycerol (didodecanoyl, n-C12:0) [periplasm]
   Genes: WP_019004889.1

60. Phosphatidylglycerol transport via ABC system (n-C14:0, periplasm)
   ATP [cytosol] + H2O [cytosol] + Phosphatidylglycerol (ditetradecanoyl, n-C14:0) [cytosol] -> ADP [cytosol] + H+ [cytosol] + Phosphate [cytosol] + Phosphatidylglycerol (ditetradecanoyl, n-C14:0) [periplasm]
   Genes: WP_019004889.1

61. Phosphatidylglycerol transport via ABC system (n-C16:0, periplasm)
   ATP [cytosol] + H2O [cytosol] + Phosphatidylglycerol (dihexadecanoyl, n-C16:0) [cytosol] -> ADP [cytosol] + H+ [cytosol] + Phosphate [cytosol] + Phosphatidylglycerol (dihexadecanoyl, n-C16:0) [periplasm]
   Genes: WP_019004889.1

62. Phosphatidylglycerol transport via ABC system (n-C16:1, periplasm)
   ATP [cytosol] + H2O [cytosol] + Phosphatidylglycerol (dihexadec-9-enoyl, n-C16:1) [cytosol] -> ADP [cytosol] + H+ [cytosol] + Phosphate [cytosol] + Phosphatidylglycerol (dihexadec-9-enoyl, n-C16:1) [periplasm]
   Genes: WP_019004889.1

63. Phosphatidylglycerol transport via ABC system (n-C18:0, periplasm)
   ATP [cytosol] + H2O [cytosol] + Phosphatidylglycerol (dioctadecanoyl, n-C18:0) [cytosol] -> ADP [cytosol] + H+ [cytosol] + Phosphate [cytosol] + Phosphatidylglycerol (dioctadecanoyl, n-C18:0) [periplasm]
   Genes: WP_019004889.1

64. Phosphatidylglycerol transport via ABC system (n-C18:1, periplasm)
   ATP [cytosol] + H2O [cytosol] + Phosphatidylglycerol (dioctadec-11-enoyl, n-C18:1) [cytosol] -> ADP [cytosol] + H+ [cytosol] + Phosphate [cytosol] + Phosphatidylglycerol (dioctadec-11-enoyl, n-C18:1) [periplasm]
   Genes: WP_019004889.1

65. Phosphatidylglycerophosphate transport via ABC system (n-C12:0, periplasm)
   ATP [cytosol] + H2O [cytosol] + Phosphatidylglycerophosphate (didodecanoyl, n-C12:0) [cytosol] -> ADP [cytosol] + H+ [cytosol] + Phosphate [cytosol] + Phosphatidylglycerophosphate (didodecanoyl, n-C12:0) [periplasm]
   Genes: WP_019004889.1

66. Phosphatidylglycerophosphate transport via ABC system (n-C14:0, periplasm)
   ATP [cytosol] + H2O [cytosol] + Phosphatidylglycerophosphate (ditetradecanoyl, n-C14:0) [cytosol] -> ADP [cytosol] + H+ [cytosol] + Phosphate [cytosol] + Phosphatidylglycerophosphate (ditetradecanoyl, n-C14:0) [periplasm]
   Genes: WP_019004889.1

67. Phosphatidylglycerophosphate transport via ABC system (n-C16:0, periplasm)
   ATP [cytosol] + H2O [cytosol] + Phosphatidylglycerophosphate (dihexadecanoyl, n-C16:0) [cytosol] -> ADP [cytosol] + H+ [cytosol] + Phosphate [cytosol] + Phosphatidylglycerophosphate (dihexadecanoyl, n-C16:0) [periplasm]
   Genes: WP_019004889.1

68. Phosphatidylglycerophosphate transport via ABC system (n-C16:1, periplasm)
   ATP [cytosol] + H2O [cytosol] + Phosphatidylglycerophosphate (dihexadec-9-enoyl, n-C16:1) [cytosol] -> ADP [cytosol] + H+ [cytosol] + Phosphate [cytosol] + Phosphatidylglycerophosphate (dihexadec-9-enoyl, n-C16:1) [periplasm]
   Genes: WP_019004889.1

69. Phosphatidylglycerophosphate transport via ABC system (n-C18:0, periplasm)
   ATP [cytosol] + H2O [cytosol] + Phosphatidylglycerophosphate (dioctadecanoyl, n-C18:0) [cytosol] -> ADP [cytosol] + H+ [cytosol] + Phosphate [cytosol] + Phosphatidylglycerophosphate (dioctadecanoyl, n-C18:0) [periplasm]
   Genes: WP_019004889.1

70. Phosphatidylglycerophosphate transport via ABC system (n-C18:1, periplasm)
   ATP [cytosol] + H2O [cytosol] + Phosphatidylglycerophosphate (dioctadec-11-enoyl, n-C18:1) [cytosol] -> ADP [cytosol] + H+ [cytosol] + Phosphate [cytosol] + Phosphatidylglycerophosphate (dioctadec-11-enoyl, n-C18:1) [periplasm]
   Genes: WP_019004889.1

71. H+/Propionate symporter (periplasm)
   H+ [periplasm] + Propionate (n-C3:0) [periplasm] -> H+ [cytosol] + Propionate (n-C3:0) [cytosol]

72. Putrescine transport in via proton symport
   H+ [periplasm] + Putrescine [periplasm] -> H+ [cytosol] + Putrescine [cytosol]
   Genes: WP_019007153.1

73. D-ribose transport via ABC system (periplasm), EC 3.6.3.17
   ATP [cytosol] + H2O [cytosol] + D-Ribose [periplasm] -> ADP [cytosol] + H+ [cytosol] + Phosphate [cytosol] + D-Ribose [cytosol]
   Genes: WP_019005753.1

74. Sulfite transport via ABC system (periplasm)
   ATP [cytosol] + H2O [cytosol] + Sulfite [periplasm] -> ADP [cytosol] + H+ [cytosol] + Phosphate [cytosol] + Sulfite [cytosol]
   Genes: WP_019005541.1 and WP_019005542.1 and WP_019005543.1 and WP_019005782.1

75. Sulfoacetate transport via ABC system (periplasm)
   ATP [cytosol] + H2O [cytosol] + Sulfoacetate [periplasm] -> ADP [cytosol] + H+ [cytosol] + Phosphate [cytosol] + Sulfoacetate [cytosol]
   Genes: (WP_019004818.1 and WP_033396267.1 and WP_083932098.1) or (WP_019005379.1 and WP_033396267.1 and WP_083932098.1) or (WP_019005792.1 and WP_033396267.1 and WP_083932098.1)

76. Taurine transport via ABC system (periplasm), EC 3.6.3.36
   ATP [cytosol] + H2O [cytosol] + Taurine [periplasm] -> ADP [cytosol] + H+ [cytosol] + Phosphate [cytosol] + Taurine [cytosol]
   Genes: (WP_019005077.1 and WP_019005681.1 and WP_019005794.1) or (WP_019005378.1 and WP_019005681.1 and WP_051088321.1) or (WP_019005680.1 and WP_019005681.1 and WP_051088321.1) or (WP_019005681.1 and WP_019005794.1 and WP_051088321.1) or (WP_019005681.1 and WP_019007464.1 and WP_051088321.1) or (WP_019005681.1 and WP_019007708.1 and WP_051088321.1) or (WP_019005792.1 and WP_019005794.1 and WP_051088321.1) or (WP_033396267.1 and WP_083932036.1 and WP_083932098.1)

77. Uracil transport in via proton symport (periplasm)
   H+ [periplasm] + Uracil [periplasm] -> H+ [cytosol] + Uracil [cytosol]
   Genes: WP_019004653.1

78. D-xylose transport via ABC system (periplasm)
   ATP [cytosol] + H2O [cytosol] + D-Xylose [periplasm] -> ADP [cytosol] + H+ [cytosol] + Phosphate [cytosol] + D-Xylose [cytosol]
   Genes: WP_019004181.1 and WP_019004182.1 and WP_019004183.1

79. D-xylose transport in via proton symport (periplasm)
   H+ [periplasm] + D-Xylose [periplasm] -> H+ [cytosol] + D-Xylose [cytosol]
   Genes: WP_019004225.1

80. L-xylulose transport in via proton symport (periplasm)
   H+ [periplasm] + L-Xylulose [periplasm] -> H+ [cytosol] + L-Xylulose [cytosol]

81. Glutathione export via ABC system (cytoplasm to periplasm)
   ATP [cytosol] + Reduced glutathione [cytosol] + H2O [cytosol] -> ADP [cytosol] + H+ [cytosol] + Phosphate [cytosol] + Reduced glutathione [periplasm]
   Genes: WP_019004947.1

82. Reduced glutathione via ABC system (periplasm)
   ATP [cytosol] + H2O [cytosol] + Reduced glutathione [periplasm] -> ADP [cytosol] + Reduced glutathione [cytosol] + H+ [cytosol] + Phosphate [cytosol]
   Genes: WP_019005689.1 and WP_019006361.1 and WP_019006362.1 and WP_083932164.1

Subsystem: Transport, Inner Membrane